One subsystem of SRR9205980.asm1 (Gibbons-Lab/2021_microbiome_course_data), a genome-scale metabolic model of an organism or community that the file does not name: 7 reactions and 6 genes.
The model file names no subsystems; reactions are grouped by the subsystem or pathway that their identifiers have in BiGG, VMH, KEGG or MetaCyc, so a group may be only a fragment of its pathway.

reaction | equation | compartment | EC | gene rule | PMID
Dihydrodipicolinate reductase (NADH) reversible | 2,3-Dihydrodipicolinate + H+ + NADH → NAD+ + 2,3,4,5-Tetrahydrodipicolinate | cytosol | 1.3.1.26 | k141_63_177 | -
L-2,3,4,5-tetrahydrodipicolinate N2-acetyltransferase | Acetyl-CoA + H2O + 2,3,4,5-Tetrahydrodipicolinate ⇌ CoA + N-Acetyl-L-2-amino-6-oxopimelate | cytosol | 2.3.1.-, 2.3.1.89 | k141_47_18 or k141_48_4 | -
E N-acetyl-L,L-diaminopimelate aminotransferase | L-Glutamate + N-Acetyl-L-2-amino-6-oxopimelate ⇌ 2-Oxoglutarate + N6-Acetyl-LL-2,6-diaminoheptanedioate | cytosol | 2.6.1.- | k141_58_172 | -
AACT | Acetyl-CoA + 2-Oxoglutarate + H2O + 2 H+ ⇌ CoA + 2 Hydroxybutane 1 2 4 tricarboxylate C7H7O7 | cytosol | - | k141_28_24 | -
HCITI | 2 Hydroxybutane 1 2 4 tricarboxylate C7H7O7 ⇌ Homoisocitrate C7H7O7 | cytosol | - | - | -
HICITD | Homoisocitrate C7H7O7 + NAD+ ⇌ 2 Oxoadipate + CO2 + 3 H+ + NADH | cytosol | - | k141_28_24 | -
N-acetyl-L,L-diaminopimelate deacetylase | H2O + N6-Acetyl-LL-2,6-diaminoheptanedioate ⇌ LL-2,6-Diaminoheptanedioate + Acetate | cytosol | 3.5.1.47 | k141_57_194 | -

Subsystem: Lysine biosynthesis